Murein Biosynthesis in an organism or community that the file does not name
Subsystem of 167 (SBRG/bigg_models), a genome-scale metabolic model of an organism or community that the file does not name. It holds 15 reactions and 10 genes.

1. Murein polymerizing transglycosylase
   2 Undecaprenyl-diphospho-N-acetylmuramoyl-(N-acetylglucosamine)-L-ala-D-glu-meso-2,6-diaminopimeloyl-D-ala-D-ala [cytosol] → 2 H+ [cytosol] + two linked disacharide pentapeptide murein units (uncrosslinked, middle of chain) [periplasm] + 2 Undecaprenyl diphosphate [cytosol]
   Genes: (UMNK88_4162 and UMNK88_1336) or (UMNK88_153 and UMNK88_1336) or (UMNK88_1336 and UMNK88_3169)

2. Murein crosslinking transpeptidase 1A:(A2pm->D-ala) (periplasm)
   two linked disacharide pentapeptide murein units (uncrosslinked, middle of chain) → two disacharide linked murein units, pentapeptide crosslinked tetrapeptide (A2pm->D-ala) (middle of chain) + D-Alanine  (periplasm)
   Genes: UMNK88_84 or UMNK88_671 or UMNK88_153 or UMNK88_4162

3. Murein D,D-carboxypeptidase (murein5px4p) (periplasm), EC 3.4.16.4
   H2O + two disacharide linked murein units, pentapeptide crosslinked tetrapeptide (A2pm->D-ala) (middle of chain) → D-Alanine + two disacharide linked murein units, tetrapeptide corsslinked tetrapeptide (A2pm->D-ala) (middle of chain)  (periplasm)
   Genes: UMNK88_667 or UMNK88_3943 or UMNK88_880 or UMNK88_2557

4. Murein L,D-carboxypeptidase (murein5px4p) (periplasm), EC 3.4.17.13
   H2O + two disacharide linked murein units, pentapeptide crosslinked tetrapeptide (A2pm->D-ala) (middle of chain) → two disacharide linked murein units, tripeptide crosslinked tetrapeptide (A2pm->D-ala) (middle of chain) + D-Alanyl-D-alanine  (periplasm)

5. Murein crosslinking transpeptidase 1B:(A2pm->A2pm) (periplasm)
   two linked disacharide pentapeptide murein units (uncrosslinked, middle of chain) → D-Alanyl-D-alanine + two disacharide linked murein units, pentapeptide corsslinked tripeptide (A2pm->A2pm) (middle of chain)  (periplasm)
   Genes: UMNK88_153 or UMNK88_4162

6. Murein L,D-carboxypeptidase (murein5px3p) (periplasm), EC 3.4.17.13
   H2O + two disacharide linked murein units, pentapeptide corsslinked tripeptide (A2pm->A2pm) (middle of chain) → two disacharide linked murein units, tripeptide crosslinked tripeptide (A2pm->A2pm) (middle of chain) + D-Alanyl-D-alanine  (periplasm)

7. Murein D,D-carboxypeptidase (murein5p5p) (periplasm), EC 3.4.16.4
   H2O + two linked disacharide pentapeptide murein units (uncrosslinked, middle of chain) → D-Alanine + two linked disacharide pentapeptide and tetrapeptide murein units (uncrosslinked, middle of chain)  (periplasm)
   Genes: UMNK88_667 or UMNK88_3943 or UMNK88_880 or UMNK88_2557

8. Murein D,D-carboxypeptidase (murein5p4p) (periplasm), EC 3.4.16.4
   H2O + two linked disacharide pentapeptide and tetrapeptide murein units (uncrosslinked, middle of chain) → D-Alanine + two linked disacharide tetrapeptide murein units (uncrosslinked, middle of chain)  (periplasm)
   Genes: UMNK88_667 or UMNK88_3943 or UMNK88_880 or UMNK88_2557

9. Murein L,D-carboxypeptidase (murein4p4p) (periplasm), EC 3.4.17.13
   two linked disacharide tetrapeptide murein units (uncrosslinked, middle of chain) + H2O → two linked disacharide tetrapeptide and tripeptide murein units (uncrosslinked, middle of chain) + D-Alanine  (periplasm)

10. Murein L,D-carboxypeptidase (murein4p3p) (periplasm), EC 3.4.17.13
   two linked disacharide tetrapeptide and tripeptide murein units (uncrosslinked, middle of chain) + H2O → D-Alanine + two linked disacharide tripeptide murein units (uncrosslinked, middle of chain)  (periplasm)

11. Murein L,D-carboxypeptidase (murein5p5p) (periplasm), EC 3.4.17.13
   H2O + two linked disacharide pentapeptide murein units (uncrosslinked, middle of chain) → D-Alanyl-D-alanine + two linked disacharide pentapeptide and tripeptide murein units (uncrosslinked, middle of chain)  (periplasm)

12. Murein D,D-carboxypeptidase (murein5p3p) (periplasm), EC 3.4.16.4
   H2O + two linked disacharide pentapeptide and tripeptide murein units (uncrosslinked, middle of chain) → D-Alanine + two linked disacharide tetrapeptide and tripeptide murein units (uncrosslinked, middle of chain)  (periplasm)
   Genes: UMNK88_667 or UMNK88_3943 or UMNK88_880 or UMNK88_2557

13. Murein polymerizing transglycosylase 2 (three linked units)
   Undecaprenyl-diphospho-N-acetylmuramoyl-(N-acetylglucosamine)-L-ala-D-glu-meso-2,6-diaminopimeloyl-D-ala-D-ala [cytosol] + two linked disacharide pentapeptide murein units (uncrosslinked, middle of chain) [periplasm] → H+ [cytosol] + three linked disacharide pentapeptide murein units (uncrosslinked, middle of chain) [periplasm] + Undecaprenyl diphosphate [cytosol]
   Genes: (UMNK88_4162 and UMNK88_1336) or (UMNK88_153 and UMNK88_1336) or (UMNK88_1336 and UMNK88_3169)

14. Murein crosslinking transpeptidase 1A:(A2pm->D-ala) (periplasm)
   three linked disacharide pentapeptide murein units (uncrosslinked, middle of chain) → 2 D-Alanine + three disacharide linked murein units (pentapeptide crosslinked tetrapeptide (A2pm->D-ala) tetrapeptide corsslinked tetrapeptide (A2pm->D-ala)) (middle of chain)  (periplasm)
   Genes: UMNK88_84 or UMNK88_671 or UMNK88_4162 or UMNK88_153

15. Murein D,D-carboxypeptidase (murein5px4px4p) (periplasm), EC 3.4.16.4
   H2O + three disacharide linked murein units (pentapeptide crosslinked tetrapeptide (A2pm->D-ala) tetrapeptide corsslinked tetrapeptide (A2pm->D-ala)) (middle of chain) → D-Alanine + three disacharide linked murein units (tetrapeptide crosslinked tetrapeptide (A2pm->D-ala) & tetrapeptide corsslinked tetrapeptide (A2pm->D-ala)) (middle of chain)  (periplasm)
   Genes: UMNK88_667 or UMNK88_3943 or UMNK88_880 or UMNK88_2557